allOutput (diCenzo-GC/S_meliloti_pSymA_swapping): Riboflavin metabolism
Organism: an organism or community that the file does not name
9 reactions and 7 genes.
The model file names no subsystems; reactions are grouped by the subsystem or pathway that their identifiers have in BiGG, VMH, KEGG or MetaCyc, so a group may be only a fragment of its pathway.

reaction | equation | compartment | EC | gene rule | PMID
rxn05039_c0: pyrimidine phosphatase | H2O + 5-Amino-6--5-phosphoribitylaminouracil -> H+ + Phosphate + 4--1-D-Ribitylamino-5-aminouracil | cytosol | 3.1.3.-, 3.1.3.104 | unknown gene | -
rxn03080_c0: 6,7-Dimethyl-8-(1-D-ribityl)lumazine:6,7-dimethyl-8-(1-D-ribityl) | 4--1-D-Ribitylamino-5-aminouracil + 3-4-dihydroxy-2-butanone4-phosphate <-> 2 H2O + H+ + Phosphate + 6-7-Dimethyl-8--1-D-ribityllumazine | cytosol | 2.5.1.78 | Annotated_BL225C.CDS.9177 or Annotated_BL225C.CDS.7981 | -
rxn00048_c0: 6,7-Dimethyl-8-(1-D-ribityl)lumazine:6,7-dimethyl-8-(1-D-ribityl) | 2 6-7-Dimethyl-8--1-D-ribityllumazine -> Riboflavin + 4--1-D-Ribitylamino-5-aminouracil | cytosol | 2.5.1.9 | Annotated_BL225C.CDS.7977 | -
rxn00392_c0: ATP:riboflavin 5'-phosphotransferase | Riboflavin + ATP <-> ADP + FMN | cytosol | 2.7.1.26 | Annotated_BL225C.CDS.7553 and Annotated_BL225C.CDS.7553 | -
rxn00122_c0: ATP:FMN adenylyltransferase | ATP + FMN -> FAD + PPi | cytosol | 2.7.7.2 | Annotated_BL225C.CDS.7553 and Annotated_BL225C.CDS.7553 | -
rxn00300_c0: GTP 7,8-8,9-dihydrolase (pyrophosphate-forming) | 3 H2O + GTP -> PPi + H+ + Formate + 2,5-Diamino-6-(5'-phosphoribosylamino)-4-pyrimidineone | cytosol | 3.5.4.25 | Annotated_BL225C.CDS.7659 | -
rxn02475_c0: 2,5-Diamino-6-hydroxy-4-(5-phosphoribosylamino)-pyrimidine | H2O + H+ + 2,5-Diamino-6-(5'-phosphoribosylamino)-4-pyrimidineone -> NH3 + 5-Amino-6--5-phosphoribosylaminouracil | cytosol | 3.5.4.26 | (Annotated_BL225C.CDS.7976 and Annotated_BL225C.CDS.7976) or Annotated_BL225C.CDS.9550 | -
rxn02474_c0: 5-amino-6-(5-phosphoribitylamino)uracil:NADP+ 1'-oxidoreductase | NADP + 5-Amino-6--5-phosphoribitylaminouracil <-> NADPH + H+ + 5-Amino-6--5-phosphoribosylaminouracil | cytosol | 1.1.1.193 | Annotated_BL225C.CDS.7976 | -
rxn05040_c0: 3,4-Dihydroxy-2-butanone 4-phosphate synthase | D-Ribulose5-phosphate -> H+ + Formate + 3-4-dihydroxy-2-butanone4-phosphate | cytosol | 4.1.99.12 | Annotated_BL225C.CDS.7659 and Annotated_BL225C.CDS.7659 | -